AGORA2 Collinsella sp MS5: Beta-alanine metabolism
Organism: Collinsella sp MS5
4 reactions and 2 genes.

- 4-Aminobutanal + H2O + NAD+ => 4-Aminobutanoate + 2 H+ + NADH in the cytosol. Aminobutyraldehyde Dehydrogenase (EC 1.2.1.-, 1.2.1.19, 1.2.1.3), encoded by BN1071_RS07445.
- 4-Aminobutanal + H2O + NADP+ <=> 4-Aminobutanoate + 2 H+ + NADPH in the cytosol. 4-Aminobutyraldehyde:nad[c]+ oxidoreductase (EC 1.2.1.3), encoded by BN1071_RS07445.
- L-aspartate + H+ => beta-alanine + CO2 in the cytosol. Aspartate 1-Decarboxylase (EC 4.1.1.11, 4.1.1.15), encoded by BN1071_RS04210.
- beta-Aminopropion aldehyde + H2O + NAD+ => beta-alanine + 2 H+ + NADH in the cytosol. Beta-Aminopropion Aldehyde:NAD+ Oxidoreductase, encoded by BN1071_RS07445.

Genes: BN1071_RS07445, BN1071_RS04210